A KEGG organism pathway
Organism: Chlamydia muridarum Nigg3 clone G0.1.1 (Prokaryotes > Bacteria > Chlamydiota > Chlamydia)
Projected from a reference pathway through KEGG orthologs, so not all of it need apply to this organism.
Only part of this genome's gene assignments is listed here.

Reactions:
* L-Glutamine => D-Glucosamine 6-phosphate. L-Glutamine + D-Fructose 6-phosphate <=> L-Glutamate + D-Glucosamine 6-phosphate (R00768, EC 2.6.1.16). Catalysed by glutamine---fructose-6-phosphate transaminase (isomerizing): NC80_01010.
* L-Aspartate <=> Oxaloacetate. L-Aspartate + 2-Oxoglutarate <=> Oxaloacetate + L-Glutamate (R00355, EC 2.6.1.1). Catalysed by aspartate aminotransferase: NC80_00030.

This pathway is Alanine, aspartate and glutamate metabolism - Chlamydia muridarum Nigg3 clone G0.1.1.
KEGG pathway cmm00250
Class: Metabolism > Amino acid metabolism
